One subsystem of bin6_SPAdes_re-assembly_contigs.fa_assembly.RAST.mdl (vicru93/Community-scale-metabolic-modelling-in-AD), a genome-scale metabolic model of an organism or community that the file does not name: 5 reactions and 7 genes.
The model file names no subsystems; reactions are grouped by the subsystem or pathway that their identifiers have in BiGG, VMH, KEGG or MetaCyc, so a group may be only a fragment of its pathway.

1. 3-oxo-glutaryl-[acp] methyl ester synthase
   Malonyl-acyl-carrierprotein- + Malonyl-acp-methyl-ester <=> CO2 + ACP + 3-Ketoglutaryl-ACP-methyl-ester  (cytosol)
   Genes: bin6_SPAdes_re-assembly_contigs.fa_assembly.RAST.CDS.2217 and bin6_SPAdes_re-assembly_contigs.fa_assembly.RAST.CDS.1028 and bin6_SPAdes_re-assembly_contigs.fa_assembly.RAST.CDS.2217_mRNA and bin6_SPAdes_re-assembly_contigs.fa_assembly.RAST.CDS.1028_mRNA

2. 3-oxo-glutaryl-[acp] methyl ester reductase, EC 1.1.1.100
   NADPH + H+ + 3-Ketoglutaryl-ACP-methyl-ester <=> NADP + 3-Hydroxyglutaryl-ACP-methyl-ester  (cytosol)
   Genes: bin6_SPAdes_re-assembly_contigs.fa_assembly.RAST.CDS.1030
   MetaNetX MNXR113491

3. RXN-11477, EC 4.2.1.59
   3-Hydroxyglutaryl-ACP-methyl-ester => H2O + Enoylglutaryl-ACP-methyl-esters  (cytosol)
   Genes: bin6_SPAdes_re-assembly_contigs.fa_assembly.RAST.CDS.1656 and bin6_SPAdes_re-assembly_contigs.fa_assembly.RAST.CDS.1656_mRNA
   MetaNetX MNXR102159

4. 3-oxo-pimeloyl-[acp] methyl ester reductase, EC 1.1.1.100
   NADPH + H+ + 3-Ketopimeloyl-ACP-methyl-esters <=> NADP + 3-hydroxypimeloyl-ACP-methyl-esters  (cytosol)
   Genes: bin6_SPAdes_re-assembly_contigs.fa_assembly.RAST.CDS.1030
   MetaNetX MNXR113493

5. RXN-11481, EC 4.2.1.59
   3-hydroxypimeloyl-ACP-methyl-esters => H2O + Enoylpimeloyl-ACP-methyl-esters  (cytosol)
   Genes: bin6_SPAdes_re-assembly_contigs.fa_assembly.RAST.CDS.1656 and bin6_SPAdes_re-assembly_contigs.fa_assembly.RAST.CDS.1656_mRNA
   MetaNetX MNXR102206

Subsystem: biotin biosynthesis I